One subsystem of 203.100 (emmamglass/ProbioticsAndWomensHealth), a genome-scale metabolic model of Campylobacter rectus: 20 reactions and 16 genes.
The model file names no subsystems; reactions are grouped by the subsystem or pathway that their identifiers have in BiGG, VMH, KEGG or MetaCyc, so a group may be only a fragment of its pathway.
The model names genes by KEGG entries, such as crx:CRECT_1981. These are probably homologs, not this organism's own genes.

- 5-Methylthioadenosine + H2O <-> 5-Methylthio-D-ribose + Adenine in the cytosol. 5'-methylthioadenosine nucleosidase (EC 3.2.2.16, 3.2.2.9), encoded by crx:CRECT_1981.
- S-Adenosyl-homocysteine + H2O <-> S-Ribosylhomocysteine + Adenine in the cytosol. S-Adenosyl-L-homocysteine homocysteinylribohydrolase (EC 3.2.2.9), encoded by crx:CRECT_1981.
- S-Ribosylhomocysteine -> N-(3-Oxododecanoyl)homoserine lactone + Homocysteine in the cytosol. S-(5-deoxy-D-ribos-5-yl)-L-homocysteine homocysteine-lyase[(4S)-4,5-dihydroxypentan-2,3-dione-forming] (EC 4.4.1.21), encoded by crx:CRECT_0399.
- 5-Methyltetrahydrofolate + Homocysteine <-> L-Methionine + Tetrahydrofolate in the cytosol. 5-Methyltetrahydrofolate:L-homocysteine S-methyltransferase (EC 2.1.1.13), encoded by daa:AKL17_2636.
- H2O + ATP + L-Methionine -> Phosphate + PPi + S-Adenosyl-L-methionine + H+ in the cytosol. Methionine Adenosyltransferase (EC 2.5.1.6), encoded by crx:CRECT_0755.
- DNA cytosine + S-Adenosyl-L-methionine <-> DNA 5-methylcytosine + S-Adenosyl-homocysteine + H+ in the cytosol. DNA (cytosine-5-)-methyltransferase (EC 2.1.1.37), encoded by sgq:SGLAD_v1c04160 or ank:AnaeK_3948.
- H2O + L-Methionine -> MTTL + NH3 + 2-Oxobutyrate in the cytosol. L-Methionine methanethiol-lyase (deaminating) (EC 4.4.1.11), encoded by cbi:CLJ_B0032.
- (2R)-3-Sulfolactate + NAD <-> NADH + H+ + 3-Sulfopyruvate in the cytosol. (R)-2-hydroxyacid:NAD+ oxidoreductase (EC 1.1.1.272, 1.1.1.337), encoded by crx:CRECT_1217.
- L-Cysteate + 2-Oxoglutarate <-> 3-Sulfopyruvate + L-Glutamate in the cytosol. L-Cysteate:2-oxoglutarate aminotransferase (EC 2.6.1.1), encoded by crx:CRECT_1133.
- 3-Sulfinoalanine + 2-Oxoglutarate <-> 3-Sulfinopyruvate + L-Glutamate in the cytosol. 3-Sulfino-L-Alanine:2-Oxoglutarate Aminotransferase (EC 2.6.1.1), encoded by crx:CRECT_1133.
- Mercaptopyruvate + L-Glutamate <-> L-Cysteine + 2-Oxoglutarate in the cytosol. CGT (EC 2.6.1.1, 2.6.1.3), encoded by crx:CRECT_1133.
- H2O + L-Cysteine -> NH3 + Pyruvate + H+ + H2S in the cytosol. L-Cysteine Hydrogen-Sulfide-Lyase (Deaminating; Pyruvate-Forming) (EC 4.1.99.1, 4.4.1.1, 4.4.1.28), encoded by crx:CRECT_2363.
- L-Cystine + H2O <-> Thiocysteine + NH3 + Pyruvate in the cytosol. L-Cystine L-Cysteine-Lyase (Deaminating) (EC 4.4.1.1, 4.4.1.8), encoded by crx:CRECT_2363.
- H2S + O-Acetyl-L-serine -> Acetate + L-Cysteine in the cytosol. Cysteine Synthase (EC 2.5.1.47, 2.5.1.65), encoded by crx:CRECT_0772.
- O-Acetyl-L-homoserine + H2S -> Homocysteine + Acetate in the cytosol. O-Acetyl-L-Homoserine:Hydrogen Sulfide S-(3-Amino-3-Carboxypropyl)Transferase (EC 2.5.1.49, 4.2.99.10), encoded by crx:CRECT_1006.
- Acetyl-CoA + L-Serine <-> CoA + O-Acetyl-L-serine in the cytosol. Serine Acetyltransferase (EC 2.3.1.30), encoded by crx:CRECT_0773 or mpl:Mpal_1220.
- (2R)-2-azaniumyl-4-{[(2R)-2-azaniumyl-2-carboxylatoethyl]sulfanyl}butanoate + H2O -> NH3 + Pyruvate + Homocysteine in the cytosol. Beta-cystathionase (EC 4.4.1.8), encoded by crx:CRECT_2363.
- Succinyl-CoA + L-Homoserine -> O-Succinyl-L-homoserine + CoA in the cytosol. Homoserine O-Succinyltransferase (EC 2.3.1.46), encoded by crx:CRECT_1052.
- Acetyl-CoA + L-Homoserine -> CoA + O-Acetyl-L-homoserine in the cytosol. Acetyl-CoA:L-homoserine O-acetyltransferase (EC 2.3.1.31), encoded by crx:CRECT_1052.
- methylthioribose-1-phosphate <-> methylthioribulose-1-phosphate in the cytosol. 5-Methylthio-5-deoxy-D-ribose-1-phosphate ketol-isomerase (EC 5.3.1.23), encoded by aae:aq_2114.

Subsystem: Cysteine and methionine metabolism